AGORA2 Haemophilus influenzae 6P18H1: Arginine and proline metabolism
Organism: Haemophilus influenzae 6P18H1
12 reactions and 15 genes.
Reactions are grouped by the subsystem they have in other AGORA2 strains.

- N-acetyl-L-glutamate(2-) + ATP -> N-acetyl-L-gamma-glutamyl phosphate(3-) + ADP in the cytoplasm. acetylglutamate kinase (EC 2.7.2.8), no gene assigned. MetaNetX MNXR382.
- N(2)-acetyl-L-ornithine + 2-Oxoglutarate <-> 2-acetamido-5-oxopentanoate + L-glutamate in the cytoplasm. acetylornithine transaminase (EC 2.6.1.11), no gene assigned. MetaNetX MNXR30610.
- ATP + L-glutamate -> ADP + L-Glutamate 5-phosphate in the cytoplasm. glutamate 5-kinase (EC 2.7.2.11), encoded by 521004.3.195.peg. MetaNetX MNXR32778.
- L-Glutamate 5-phosphate + H+ + NADPH <-> L-Glutamate 5-semialdehyde + NADP+ + phosphate in the cytoplasm. Glutamate-5-semialdehyde dehydrogenase, reversible (EC 1.2.1.41), encoded by 521004.3.1215.peg. MetaNetX MNXR2454.
- S-Adenosyl-L-methionine + H+ -> S-Adenosylmethioninamine + CO2 in the cytoplasm. Adenosylmethionine Decarboxylase (EC 4.1.1.50), no gene assigned. Rhea 15984; KEGG R00178; MetaNetX MNXR95455.
- Allophanate + H2O + 3 H+ -> 2 CO2 + 2 Ammonium in the cytoplasm. allophanate hydrolase (EC 3.5.1.54), encoded by CGSHI6P18H1_RS02455 and CGSHI6P18H1_RS02450. MetaNetX MNXR81667.
- ATP + CO2 + Ammonium -> ADP + Carbamoyl phosphate + 2 H+ in the cytoplasm. Carbamate kinase, encoded by CGSHI6P18H1_RS00060.
- 2-Oxoglutarate + erythro-4-hydroxy-L-glutamate(1-) -> 4-hydroxy-2-oxoglutarate(2-) + L-glutamate in the cytoplasm. L-Erythro-4-Hydroxyglutamate:2-Oxoglutarate Aminotransferase (EC 2.6.1.1), encoded by CGSHI6P18H1_RS04735. MetaNetX MNXR33771.
- 5-Methylthioadenosine + H2O -> 5-Methylthio-D-ribose + Adenine in the cytoplasm. methylthioadenosine nucleosidase (EC 3.2.2.16), encoded by CGSHI6P18H1_RS04570 and CGSHI6P18H1_RS04570. MetaNetX MNXR3638.
- NADP+ + L-proline <-> 1-Pyrroline-5-carboxylate + 2 H+ + NADPH in the cytoplasm. L-ProlineNADP+ 5-oxidoreductase (EC 1.5.1.2), encoded by CGSHI6P18H1_RS03660. MetaNetX MNXR7299.
- NAD+ + L-proline -> 1-Pyrroline-5-carboxylate + 2 H+ + NADH in the cytoplasm. L-ProlineNAD+ 5-Oxidoreductase (EC 1.5.1.2, 1.5.99.8), encoded by CGSHI6P18H1_RS03660. Rhea 14108; KEGG R01248; MetaNetX MNXR102303.
- H2O + 2 H+ + Urea -> CO2 + 2 Ammonium in the cytoplasm. urease (EC 3.5.1.5), encoded by (CGSHI6P18H1_RS07150 and CGSHI6P18H1_RS07145 and CGSHI6P18H1_RS07140) or (CGSHI6P18H1_RS07125 and CGSHI6P18H1_RS07135 and CGSHI6P18H1_RS07120 and CGSHI6P18H1_RS07130). MetaNetX MNXR84402.